Nucleotide metabolism - Paenibacillus odorifer
KEGG pathway pod01232
Organism: Paenibacillus odorifer (Prokaryotes > Bacteria > Bacilli > Paenibacillus)
Derived from the reference map by orthology, which does not show that the pathway is active here.
Class: Pathway map

Deoxyribonucleotide biosynthesis, ADP/GDP/CDP/UDP => dATP/dGTP/dCTP/dUTP (module M00053, complete in this genome):
1. ADP => dADP. dADP + Thioredoxin disulfide + H2O <=> Thioredoxin + ADP (R02017, EC 1.17.4.1). Catalysed by ribonucleoside-diphosphate reductase alpha chain: PODO_02370, PODO_06795, PODO_10760; ribonucleoside-diphosphate reductase beta chain: PODO_02365, PODO_06790.
2. dADP <=> dATP. ATP + dADP <=> ADP + dATP (R01137, EC 2.7.4.6). Catalysed by nucleoside-diphosphate kinase: PODO_20620.
3. New starting compound: GDP => dGDP. dGDP + Thioredoxin disulfide + H2O <=> GDP + Thioredoxin (R02019, EC 1.17.4.1). Catalysed by ribonucleoside-diphosphate reductase alpha chain: PODO_02370, PODO_06795, PODO_10760; ribonucleoside-diphosphate reductase beta chain: PODO_02365, PODO_06790.
4. dGDP <=> dGTP. ATP + dGDP <=> ADP + dGTP (R01857, EC 2.7.4.6). Catalysed by nucleoside-diphosphate kinase: PODO_20620.
5. New starting compound: CDP => dCDP. dCDP + Thioredoxin disulfide + H2O <=> Thioredoxin + CDP (R02024, EC 1.17.4.1). Catalysed by ribonucleoside-diphosphate reductase alpha chain: PODO_02370, PODO_06795, PODO_10760; ribonucleoside-diphosphate reductase beta chain: PODO_02365, PODO_06790.
6. dCDP <=> dCTP. ATP + dCDP <=> ADP + dCTP (R02326, EC 2.7.4.6). Catalysed by nucleoside-diphosphate kinase: PODO_20620.
7. New starting compound: UDP <=> dUDP. dUDP + Thioredoxin disulfide + H2O <=> Thioredoxin + UDP (R02018, EC 1.17.4.1). Catalysed by ribonucleoside-diphosphate reductase alpha chain: PODO_02370, PODO_06795, PODO_10760; ribonucleoside-diphosphate reductase beta chain: PODO_02365, PODO_06790.
8. dUDP <=> dUTP. ATP + dUDP <=> ADP + dUTP (R02331, EC 2.7.4.6). Catalysed by nucleoside-diphosphate kinase: PODO_20620.

Pyrimidine deoxyribonucleotide biosynthesis, UDP => dTTP (module M00938, complete in this genome):
1. UDP <=> dUDP. Reaction R02018 (PODO_02370, PODO_06795, PODO_10760, PODO_02365, PODO_06790), as in step 7 of module M00053.
2. dUDP <=> dUTP. Reaction R02331 (PODO_20620), as in step 8 of module M00053.
3. dUTP => dUMP. dUTP + H2O <=> dUMP + Diphosphate (R02100, EC 3.6.1.23). Catalysed by dUTP diphosphatase: PODO_18190.
4. dUMP => dTMP. dUMP + 5,10-Methylenetetrahydrofolate <=> Dihydrofolate + dTMP (R02101, EC 2.1.1.45). Catalysed by thymidylate synthase: PODO_16815. Alternatively: 5,10-Methylenetetrahydrofolate + dUMP + NADPH + H+ <=> Tetrahydrofolate + dTMP + NADP+ (R06613, EC 2.1.1.148). Catalysed by thymidylate synthase (FAD): PODO_13035.
5. dTMP => dTDP. ATP + dTMP <=> ADP + dTDP (R02094, EC 2.7.4.9). Catalysed by dTMP kinase: PODO_00140.
6. dTDP <=> dTTP. ATP + dTDP <=> ADP + dTTP (R02093, EC 2.7.4.6). Catalysed by nucleoside-diphosphate kinase: PODO_20620.

Guanine ribonucleotide biosynthesis, IMP => GDP,GTP (module M00050, complete in this genome):
1. IMP => Xanthosine 5'-phosphate. IMP + NAD+ + H2O <=> Xanthosine 5'-phosphate + NADH + H+ (R01130, EC 1.1.1.205). Catalysed by IMP dehydrogenase: PODO_00450.
2. Xanthosine 5'-phosphate => GMP. ATP + Xanthosine 5'-phosphate + Ammonia <=> AMP + Diphosphate + GMP (R01230, EC 6.3.5.2). Catalysed by GMP synthase (glutamine-hydrolysing): PODO_03205. Alternatively: ATP + Xanthosine 5'-phosphate + L-Glutamine + H2O <=> AMP + Diphosphate + GMP + L-Glutamate (R01231, EC 6.3.5.2). Catalysed by GMP synthase (glutamine-hydrolysing): PODO_03205.
3. GMP <=> GDP. ATP + GMP <=> ADP + GDP (R00332, EC 2.7.4.8). Catalysed by guanylate kinase: PODO_12345.
4. GDP <=> GTP. ATP + GDP <=> ADP + GTP (R00330, EC 2.7.4.6). Catalysed by nucleoside-diphosphate kinase: PODO_20620.

Pyrimidine ribonucleotide biosynthesis, UMP => UDP/UTP,CDP/CTP (module M00052, complete in this genome):
1. UMP <=> UDP. ATP + UMP <=> ADP + UDP (R00158, EC 2.7.4.22). Catalysed by uridylate kinase: pyrH (PODO_18300).
2. UDP <=> UTP. ATP + UDP <=> ADP + UTP (R00156, EC 2.7.4.6). Catalysed by nucleoside-diphosphate kinase: PODO_20620.
3. UTP => CTP. ATP + UTP + Ammonia <=> ADP + Orthophosphate + CTP (R00571, EC 6.3.4.2). Catalysed by CTP synthase: PODO_00605. Alternatively: ATP + UTP + L-Glutamine + H2O <=> ADP + Orthophosphate + CTP + L-Glutamate (R00573, EC 6.3.4.2). Catalysed by CTP synthase: PODO_00605.
4. CTP <=> CDP. ATP + CDP <=> ADP + CTP (R00570, EC 2.7.4.6). Catalysed by nucleoside-diphosphate kinase: PODO_20620.

Adenine ribonucleotide biosynthesis, IMP => ADP,ATP (module M00049, complete in this genome):
1. IMP => N6-(1,2-Dicarboxyethyl)-AMP. GTP + IMP + L-Aspartate <=> GDP + Orthophosphate + N6-(1,2-Dicarboxyethyl)-AMP (R01135, EC 6.3.4.4). Catalysed by adenylosuccinate synthase: PODO_13060, PODO_30440.
2. N6-(1,2-Dicarboxyethyl)-AMP => AMP. N6-(1,2-Dicarboxyethyl)-AMP <=> Fumarate + AMP (R01083, EC 4.3.2.2). Catalysed by adenylosuccinate lyase: PODO_03320.
3. AMP <=> ADP. ATP + AMP <=> 2 ADP (R00127, EC 2.7.4.3). Catalysed by adenylate kinase: PODO_27705.
4. ADP <=> ATP. ATP + NDP <=> ADP + Nucleoside triphosphate (R00331, EC 2.7.4.6). Catalysed by nucleoside-diphosphate kinase: PODO_20620.

Adenine ribonucleotide degradation, AMP => Urate (module M00958, partly present):
1. AMP => IMP. Reaction R00181. No gene is listed for this step.
2. IMP => Inosine. IMP + H2O <=> Inosine + Orthophosphate (R01126, EC 3.1.3.5). Catalysed by 5'-nucleotidase: PODO_08875; 2',3'-cyclic-nucleotide 2'-phosphodiesterase / 3'-nucleotidase / 5'-nucleotidase: PODO_01135.
3. From the substrate of step 1: AMP => Adenosine. AMP + H2O <=> Adenosine + Orthophosphate (R00183, EC 3.1.3.5). Catalysed by 5'-nucleotidase: PODO_08875; 2',3'-cyclic-nucleotide 2'-phosphodiesterase / 3'-nucleotidase / 5'-nucleotidase: PODO_01135.
4. Adenosine => Inosine. Adenosine + H2O <=> Inosine + Ammonia (R01560, EC 3.5.4.4). Catalysed by purine-nucleoside/S-methyl-5'-thioadenosine phosphorylase / adenosine deaminase: PODO_23270.
5. Inosine <=> Hypoxanthine. Inosine + Orthophosphate <=> Hypoxanthine + alpha-D-Ribose 1-phosphate (R01863, EC 2.4.2.1). Catalysed by purine-nucleoside phosphorylase: PODO_21190; purine-nucleoside phosphorylase: PODO_15535, PODO_27190; purine-nucleoside/S-methyl-5'-thioadenosine phosphorylase / adenosine deaminase: PODO_23270; purine/pyrimidine-nucleoside phosphorylase: PODO_05885.
6. Hypoxanthine => Xanthine. Hypoxanthine + NAD+ + H2O <=> Xanthine + NADH + H+ (R01768, EC 1.17.1.4). Catalysed by xanthine dehydrogenase molybdenum-binding subunit: PODO_06590; xanthine dehydrogenase small subunit: PODO_06585.
7. Xanthine => Urate. Xanthine + NAD+ + H2O <=> Urate + NADH + H+ (R02103, EC 1.17.1.4). Catalysed by xanthine dehydrogenase molybdenum-binding subunit: PODO_06590; xanthine dehydrogenase small subunit: PODO_06585.

Guanine ribonucleotide degradation, GMP => Urate (module M00959, partly present):
1. GMP => Guanosine. GMP + H2O <=> Guanosine + Orthophosphate (R01227, EC 3.1.3.5). Catalysed by 5'-nucleotidase: PODO_08875; 2',3'-cyclic-nucleotide 2'-phosphodiesterase / 3'-nucleotidase / 5'-nucleotidase: PODO_01135.
2. Guanosine <=> Guanine. Guanosine + Orthophosphate <=> Guanine + alpha-D-Ribose 1-phosphate (R02147, EC 2.4.2.1). Catalysed by purine-nucleoside phosphorylase: PODO_21190; purine-nucleoside phosphorylase: PODO_15535, PODO_27190; purine-nucleoside/S-methyl-5'-thioadenosine phosphorylase / adenosine deaminase: PODO_23270; purine/pyrimidine-nucleoside phosphorylase: PODO_05885.
3. Guanine => Xanthine. Guanine + H2O <=> Xanthine + Ammonia (R01676, EC 3.5.4.3). Catalysed by guanine deaminase: PODO_01080.
4. Xanthine => Urate. Reaction R02103 (PODO_06590, PODO_06585), as in step 7 of module M00958.

Further reactions:
Adenine <=> AMP. AMP + Diphosphate <=> Adenine + 5-Phospho-alpha-D-ribose 1-diphosphate (R00190, EC 2.4.2.7). Catalysed by adenine phosphoribosyltransferase: PODO_24145.
Adenine => Hypoxanthine. Adenine + H2O <=> Hypoxanthine + Ammonia (R01244, EC 3.5.4.2). Catalysed by adenine deaminase: PODO_06630; adenine deaminase: PODO_19650.
Hypoxanthine => IMP. IMP + Diphosphate <=> Hypoxanthine + 5-Phospho-alpha-D-ribose 1-diphosphate (R01132, EC 2.4.2.8). Catalysed by hypoxanthine phosphoribosyltransferase: PODO_00345.
GMP => IMP. IMP + Ammonia + NADP+ <=> GMP + NADPH + H+ (R01134, EC 1.7.1.7). Catalysed by GMP reductase: PODO_29950.
dGTP => Deoxyguanosine. dGTP + H2O <=> Deoxyguanosine + Triphosphate (R01856, EC 3.1.5.1). Catalysed by dGTPase: PODO_04825.
Deoxyguanosine => dGMP. ATP + Deoxyguanosine <=> ADP + dGMP (R01967, EC 2.7.1.113). Catalysed by deoxyguanosine kinase: PODO_09900.
dGMP => Deoxyguanosine. dGMP + H2O <=> Deoxyguanosine + Orthophosphate (R01968, EC 3.1.3.5, 3.1.3.89). Catalysed by 5'-nucleotidase: PODO_08875; 2',3'-cyclic-nucleotide 2'-phosphodiesterase / 3'-nucleotidase / 5'-nucleotidase: PODO_01135; 5'-deoxynucleotidase: PODO_09475.
Deoxyguanosine <=> Guanine. Deoxyguanosine + Orthophosphate <=> Guanine + 2-Deoxy-D-ribose 1-phosphate (R01969, EC 2.4.2.1). Catalysed by purine-nucleoside phosphorylase: PODO_21190; purine-nucleoside phosphorylase: PODO_15535, PODO_27190.
Guanine => GMP. GMP + Diphosphate <=> Guanine + 5-Phospho-alpha-D-ribose 1-diphosphate (R01229, EC 2.4.2.22, 2.4.2.8). Catalysed by hypoxanthine phosphoribosyltransferase: PODO_00345; xanthine phosphoribosyltransferase: PODO_02590, PODO_10615, PODO_29620.
dGMP <=> dGDP. ATP + dGMP <=> ADP + dGDP (R02090, EC 2.7.4.8). Catalysed by guanylate kinase: PODO_12345.
Uracil => UMP. UMP + Diphosphate <=> Uracil + 5-Phospho-alpha-D-ribose 1-diphosphate (R00966, EC 2.4.2.9). Catalysed by uracil phosphoribosyltransferase: PODO_28780; pyrimidine operon attenuation protein / uracil phosphoribosyltransferase: PODO_23205.
UMP => Uridine. UMP + H2O <=> Uridine + Orthophosphate (R00963, EC 3.1.3.5). Catalysed by 5'-nucleotidase: PODO_08875; 2',3'-cyclic-nucleotide 2'-phosphodiesterase / 3'-nucleotidase / 5'-nucleotidase: PODO_01135.
Uridine => UMP. ATP + Uridine <=> ADP + UMP (R00964, EC 2.7.1.48). Catalysed by uridine kinase: PODO_01285, PODO_11855.
Uridine => UMP. GTP + Uridine <=> GDP + UMP (R00968, EC 2.7.1.48). Catalysed by uridine kinase: PODO_01285, PODO_11855.
Uridine <=> Uracil. Uridine + Orthophosphate <=> Uracil + alpha-D-Ribose 1-phosphate (R01876, EC 2.4.2.2). Catalysed by pyrimidine-nucleoside phosphorylase: deoA (PODO_21180); purine/pyrimidine-nucleoside phosphorylase: PODO_05885.
CMP => Cytidine. CMP + H2O <=> Cytidine + Orthophosphate (R00511, EC 3.1.3.5). Catalysed by 5'-nucleotidase: PODO_08875; 2',3'-cyclic-nucleotide 2'-phosphodiesterase / 3'-nucleotidase / 5'-nucleotidase: PODO_01135.
Cytidine => CMP. ATP + Cytidine <=> ADP + CMP (R00513, EC 2.7.1.48). Catalysed by uridine kinase: PODO_01285, PODO_11855.
CMP <=> CDP. ATP + CMP <=> ADP + CDP (R00512, EC 2.7.4.25). Catalysed by CMP/dCMP kinase: PODO_20720.
Cytidine => CMP. GTP + Cytidine <=> GDP + CMP (R00517, EC 2.7.1.48). Catalysed by uridine kinase: PODO_01285, PODO_11855.
Cytidine => Uridine. Cytidine + H2O <=> Uridine + Ammonia (R01878, EC 3.5.4.5). Catalysed by cytidine deaminase: PODO_10765, PODO_23070, PODO_23590.
Cytidine <=> Cytosine. Cytidine + Orthophosphate <=> Cytosine + alpha-D-Ribose 1-phosphate (R02296, EC 2.4.2.2). Catalysed by pyrimidine-nucleoside phosphorylase: deoA; purine/pyrimidine-nucleoside phosphorylase: PODO_05885.
dCMP => dUMP. dCMP + H2O <=> dUMP + Ammonia (R01663, EC 3.5.4.12). Catalysed by dCMP deaminase: PODO_23935.
dUMP => dUDP. ATP + dUMP <=> ADP + dUDP (R02098, EC 2.7.4.9). Catalysed by dTMP kinase: PODO_00140.
dUMP => Deoxyuridine. dUMP + H2O <=> Deoxyuridine + Orthophosphate (R02102, EC 3.1.3.5, 3.1.3.89). Catalysed by 5'-nucleotidase: PODO_08875; 2',3'-cyclic-nucleotide 2'-phosphodiesterase / 3'-nucleotidase / 5'-nucleotidase: PODO_01135; 5'-deoxynucleotidase: PODO_09475.
Deoxyuridine => dUMP. ATP + Deoxyuridine <=> ADP + dUMP (R02099, EC 2.7.1.21). Catalysed by thymidine kinase: PODO_21295.
dCMP => Deoxycytidine. dCMP + H2O <=> Deoxycytidine + Orthophosphate (R01664, EC 3.1.3.5, 3.1.3.89). Catalysed by 5'-nucleotidase: PODO_08875; 2',3'-cyclic-nucleotide 2'-phosphodiesterase / 3'-nucleotidase / 5'-nucleotidase: PODO_01135; 5'-deoxynucleotidase: PODO_09475.
Deoxycytidine => dCMP. ATP + Deoxycytidine <=> ADP + dCMP (R01666, EC 2.7.1.74). Catalysed by deoxyadenosine/deoxycytidine kinase: PODO_09905.
dCMP <=> dCDP. ATP + dCMP <=> ADP + dCDP (R01665, EC 2.7.4.25). Catalysed by CMP/dCMP kinase: PODO_20720.
Deoxycytidine => Deoxyuridine. Deoxycytidine + H2O <=> Deoxyuridine + Ammonia (R02485, EC 3.5.4.5). Catalysed by cytidine deaminase: PODO_10765, PODO_23070, PODO_23590.
dTMP => Thymidine. dTMP + H2O <=> Thymidine + Orthophosphate (R01569, EC 3.1.3.5, 3.1.3.89). Catalysed by 5'-nucleotidase: PODO_08875; 2',3'-cyclic-nucleotide 2'-phosphodiesterase / 3'-nucleotidase / 5'-nucleotidase: PODO_01135; 5'-deoxynucleotidase: PODO_09475.
Thymidine => dTMP. ATP + Thymidine <=> ADP + dTMP (R01567, EC 2.7.1.21). Catalysed by thymidine kinase: PODO_21295.
Thymidine <=> Thymine. Thymidine + Orthophosphate <=> Thymine + 2-Deoxy-D-ribose 1-phosphate (R01570, EC 2.4.2.2). Catalysed by pyrimidine-nucleoside phosphorylase: deoA; purine/pyrimidine-nucleoside phosphorylase: PODO_05885.
dTTP => dTMP. dTTP + H2O <=> dTMP + Diphosphate (R11323, EC 3.6.1.-). Catalysed by nucleoside triphosphate pyrophosphatase: PODO_24545.
Adenosine <=> Adenine. Adenosine + Orthophosphate <=> Adenine + alpha-D-Ribose 1-phosphate (R01561, EC 2.4.2.1). Catalysed by purine-nucleoside phosphorylase: PODO_21190; purine-nucleoside phosphorylase: PODO_15535, PODO_27190; purine-nucleoside/S-methyl-5'-thioadenosine phosphorylase / adenosine deaminase: PODO_23270; purine/pyrimidine-nucleoside phosphorylase: PODO_05885.
Xanthine => Xanthosine 5'-phosphate. Xanthosine 5'-phosphate + Diphosphate <=> Xanthine + 5-Phospho-alpha-D-ribose 1-diphosphate (R02142, EC 2.4.2.22, 2.4.2.8). Catalysed by hypoxanthine phosphoribosyltransferase: PODO_00345; xanthine phosphoribosyltransferase: PODO_02590, PODO_10615, PODO_29620.
Xanthosine 5'-phosphate => Xanthosine. Xanthosine 5'-phosphate + H2O <=> Xanthosine + Orthophosphate (R02719, EC 3.1.3.5). Catalysed by 5'-nucleotidase: PODO_08875; 2',3'-cyclic-nucleotide 2'-phosphodiesterase / 3'-nucleotidase / 5'-nucleotidase: PODO_01135.
Xanthosine <=> Xanthine. Xanthosine + Orthophosphate <=> Xanthine + alpha-D-Ribose 1-phosphate (R02297, EC 2.4.2.1). Catalysed by purine-nucleoside phosphorylase: PODO_21190; purine-nucleoside phosphorylase: PODO_15535, PODO_27190; purine/pyrimidine-nucleoside phosphorylase: PODO_05885.
ATP => dATP. ATP + Formate <=> dATP + CO2 + H2O (R11634, EC 1.1.98.6). Catalysed by ribonucleoside-triphosphate reductase (formate): PODO_02380.
GTP => dGTP. GTP + Formate <=> dGTP + CO2 + H2O (R11633, EC 1.1.98.6). Catalysed by ribonucleoside-triphosphate reductase (formate): PODO_02380.
UTP => UMP. UTP + H2O <=> UMP + Diphosphate (R00662, EC 3.6.1.-). Catalysed by nucleoside triphosphate pyrophosphatase: PODO_24545.
UTP => dUTP. UTP + Formate <=> dUTP + CO2 + H2O (R11635, EC 1.1.98.6). Catalysed by ribonucleoside-triphosphate reductase (formate): PODO_02380.
CTP => CMP. CTP + H2O <=> CMP + Diphosphate (R00515, EC 3.6.1.-). Catalysed by nucleoside triphosphate pyrophosphatase: PODO_24545.
CTP => dCTP. CTP + Formate <=> dCTP + CO2 + H2O (R11636, EC 1.1.98.6). Catalysed by ribonucleoside-triphosphate reductase (formate): PODO_02380.
XTP => Xanthosine 5'-phosphate. XTP + H2O <=> Xanthosine 5'-phosphate + Diphosphate (R02720, EC 3.6.1.66). Catalysed by XTP/dITP diphosphohydrolase: PODO_24955.
dIDP <=> dITP. ATP + dIDP <=> ADP + dITP (R03530, EC 2.7.4.6). Catalysed by nucleoside-diphosphate kinase: PODO_20620.
dITP => 2'-Deoxyinosine 5'-phosphate. dITP + H2O <=> 2'-Deoxyinosine 5'-phosphate + Diphosphate (R03531, EC 3.6.1.66). Catalysed by XTP/dITP diphosphohydrolase: PODO_24955.
2'-Deoxyinosine 5'-phosphate => Deoxyinosine. 2'-Deoxyinosine 5'-phosphate + H2O <=> Deoxyinosine + Orthophosphate (R12958, EC 3.1.3.5, 3.1.3.89). Catalysed by 5'-nucleotidase: PODO_08875; 2',3'-cyclic-nucleotide 2'-phosphodiesterase / 3'-nucleotidase / 5'-nucleotidase: PODO_01135; 5'-deoxynucleotidase: PODO_09475.
Deoxyinosine <=> Hypoxanthine. Deoxyinosine + Orthophosphate <=> Hypoxanthine + 2-Deoxy-D-ribose 1-phosphate (R02748, EC 2.4.2.1). Catalysed by purine-nucleoside phosphorylase: PODO_21190; purine-nucleoside phosphorylase: PODO_15535, PODO_27190.
IDP <=> ITP. ATP + IDP <=> ADP + ITP (R00722, EC 2.7.4.6). Catalysed by nucleoside-diphosphate kinase: PODO_20620.
dAMP <=> dADP. ATP + dAMP <=> ADP + dADP (R01547, EC 2.7.4.3). Catalysed by adenylate kinase: PODO_27705.
dAMP => Deoxyadenosine. dAMP + H2O <=> Deoxyadenosine + Orthophosphate (R02088, EC 3.1.3.5, 3.1.3.89). Catalysed by 5'-nucleotidase: PODO_08875; 2',3'-cyclic-nucleotide 2'-phosphodiesterase / 3'-nucleotidase / 5'-nucleotidase: PODO_01135; 5'-deoxynucleotidase: PODO_09475.
Deoxyadenosine => dAMP. ATP + Deoxyadenosine <=> ADP + dAMP (R02089, EC 2.7.1.76). Catalysed by deoxyadenosine/deoxycytidine kinase: PODO_09905.
Deoxyadenosine <=> Adenine. Deoxyadenosine + Orthophosphate <=> Adenine + 2-Deoxy-D-ribose 1-phosphate (R02557, EC 2.4.2.1). Catalysed by purine-nucleoside phosphorylase: PODO_21190; purine-nucleoside phosphorylase: PODO_15535, PODO_27190.

Modules complete in this genome:
Adenine ribonucleotide biosynthesis, IMP => ADP,ATP (M00049)
Guanine ribonucleotide biosynthesis, IMP => GDP,GTP (M00050)
Pyrimidine ribonucleotide biosynthesis, UMP => UDP/UTP,CDP/CTP (M00052)
Deoxyribonucleotide biosynthesis, ADP/GDP/CDP/UDP => dATP/dGTP/dCTP/dUTP (M00053)
Pyrimidine deoxyribonucleotide biosynthesis, UDP => dTTP (M00938)
